Organism: Bos taurus
Category: Metabolite Pathway / Metabolic
Propagated by homology from SMP0034370

Description
A triglyceride (TG, triacylglycerol, TAG, or triacylglyceride) is an ester derived from glycerol and three fatty acids. Triglycerides are the main constituents of body fat in humans and other animals, as well as vegetable fat. They are also present in the blood to enable the bidirectional transference of adipose fat and blood glucose from the liver, and are a major component of human skin oils. (Wikipedia) De novo biosynthesis of triglycerides is also known as the phosphatidic acid pathway, and it is mainly associated with the liver and adipose tissue. All membrane-localized enzymes are coloured dark green in the image. First, dihydroxyacetone phosphate (or glycerone phosphate) from glycolysis is used by the cytosolic enzyme glycerol-3-phosphate dehydrogenase [NAD(+)] to synthesize sn-glycerol 3-phosphate. Second, the mitochondrial outer membrane enzyme glycerol-3-phosphate acyltransferase esterifies an acyl-group to the sn-1 position of sn-glycerol 3-phosphate to form 1-acyl-sn-glycerol 3-phosphate (lysophosphatidic acid or LPA). The next three steps are localized to the endoplasmic reticulum membrane. The enzyme 1-acyl-sn-glycerol-3-phosphate acyltransferase converts LPA into phosphatidic acid (1,2-diacyl-sn-glycerol 3-phosphate) by esterifying an acyl-group to the sn-2 position of the glycerol backbone. Next, magnesium-dependent phosphatidate phosphatase catalyzes the conversion of phosphatidic acid into diacylglycerol. Last, the enzyme diacylglycerol O-acyltransferase synthesizes triacylglycerol from diacylglycerol and a fatty acyl-CoA.

Proteins
Glycerol-3-phosphate dehydrogenase [NAD(+)], cytoplasmic (GPD1, Q5EA88)

Metabolites
Coenzyme A; DG(20:0/i-22:0/0:0); Dihydroxyacetone phosphate; Docosanoyl-CoA; Eicosanoyl-CoA; Glycerol 3-phosphate; Hydrogen Ion; Isodocosanoyl-CoA; LysoPA(20:0/0:0); NAD; NADH; PA(20:0/i-22:0); Phosphate; TG(20:0/i-22:0/22:0); Water

Reactions among these elements
1. Dihydroxyacetone phosphate + NADH => Glycerol 3-phosphate + NAD; catalyst: Glycerol-3-phosphate dehydrogenase [NAD(+)], cytoplasmic (GPD1)
2. Eicosanoyl-CoA + Glycerol 3-phosphate => Coenzyme A + LysoPA(20:0/0:0); catalyst: Glycerol-3-phosphate acyltransferase (GNPAT)
3. LysoPA(20:0/0:0) + Isodocosanoyl-CoA => Coenzyme A + PA(20:0/i-22:0); catalyst: 1-Acyl-sn-glycerol-3-phosphate acyltransferase (AGPAT1)
4. PA(20:0/i-22:0) + Water => DG(20:0/i-22:0/0:0) + Phosphate; catalyst: Phosphatidate phosphatase
5. DG(20:0/i-22:0/0:0) + Docosanoyl-CoA => TG(20:0/i-22:0/22:0) + Coenzyme A; catalyst: Diacylglycerol O-acyltransferase

References
PMID 16305752, PMID 16276094, PMID 11860120, PMID 19393038, PMID 11827942, PMID 12077321

Pathway: De Novo Triacylglycerol Biosynthesis TG(20:0/i-22:0/22:0) (SMP0160050)